One subsystem of NT5021 (franciscozorrilla/melanie_screen_GEMs), a genome-scale metabolic model of an organism or community that the file does not name: 3 reactions and 2 genes.
The model file names no subsystems; reactions are grouped by the subsystem or pathway that their identifiers have in BiGG, VMH, KEGG or MetaCyc, so a group may be only a fragment of its pathway.

reaction | equation | compartment | EC | gene rule | PMID
4 hydroxyphenylacetate 3 monooxygenase nadh | H+ + NADH + O2 + 4-Hydroxyphenylacetate → H2O + NAD+ + 3-4-Dihydroxyphenylacetate | cytosol | 1.14.14.9 | NZ_AP021898_1_2197 | -
3 4 dihydroxyphenylacetate 2 3 dioxygenase | O2 + 3-4-Dihydroxyphenylacetate → H+ + 2-Hydroxy-5-carboxymethylmuconate-Semialdehyde | cytosol | 1.13.11.15 | - | -
5 carboxy 2 oxohept 3 enedioate decarboxylation | H+ + 5-Carboxy-2-oxohept-3-enedioate → CO2 + 2-Hydroxyhepta-2-4-dienedioate | cytosol | - | NZ_AP021898_1_71 | -

Genes: NZ_AP021898_1_2197, NZ_AP021898_1_71

Subsystem: 4 hydroxyphenylacetate catabolism